A KEGG organism pathway
Organism: Delftia sp. HK171 (Prokaryotes > Bacteria > Betaproteobacteria > Delftia)
Genes are placed on KEGG's reference pathway by orthology. The organism may not use every step.

[Genes]
  BO996_03540: CoA transferase [K01796; EC 5.1.99.4]
  BO996_22025: carnitine dehydratase [K01796; EC 5.1.99.4]
  BO996_02860: long-chain fatty acid--CoA ligase [K01897; EC 6.2.1.3]
  BO996_03560: acyl-CoA synthetase [K01897; EC 6.2.1.3]
  BO996_04700: acyl-CoA synthetase [K01897; EC 6.2.1.3]
  BO996_04790: long-chain fatty acid--CoA ligase [K01897; EC 6.2.1.3]
  BO996_05445: AMP-dependent synthetase [K01897; EC 6.2.1.3]
  BO996_05930: long-chain fatty acid--CoA ligase [K01897; EC 6.2.1.3]
  BO996_06445: long-chain fatty acid--CoA ligase [K01897; EC 6.2.1.3]
  BO996_14635: long-chain fatty acid--CoA ligase [K01897; EC 6.2.1.3]
  BO996_17045: long-chain fatty acid--CoA ligase [K01897; EC 6.2.1.3]
  BO996_12745: malonyl-CoA decarboxylase [K01578; EC 4.1.1.9]
  BO996_05730: FAD-binding oxidoreductase [K00803; EC 2.5.1.26]
  BO996_14135: serine--glyoxylate aminotransferase [K00830; EC 2.6.1.44, 2.6.1.45, 2.6.1.51]
  BO996_16540: isocitrate dehydrogenase (NADP(+)) [K00031; EC 1.1.1.42]
  BO996_16620: NADP-dependent isocitrate dehydrogenase [K00031; EC 1.1.1.42]
  BO996_13280: hydroxymethylglutaryl-CoA lyase [K01640; EC 4.1.3.4]
  BO996_13665: hydroxymethylglutaryl-CoA lyase [K01640; EC 4.1.3.4]
  BO996_14505: hydroxymethylglutaryl-CoA lyase [K01640; EC 4.1.3.4]
  BO996_28000: hydroxymethylglutaryl-CoA lyase [K01640; EC 4.1.3.4]
  BO996_19040: catalase [K03781; EC 1.11.1.6]
  BO996_19475: catalase HPII [K03781; EC 1.11.1.6]
  BO996_17975: superoxide dismutase [K04565; EC 1.15.1.1]
  BO996_13680: superoxide dismutase [K04564; EC 1.15.1.1]
  BO996_16140: superoxide dismutase [K04564; EC 1.15.1.1]

Name of this pathway: Peroxisome - Delftia sp. HK171
KEGG pathway dhk04146
Class: Cellular Processes > Transport and catabolism

Peroxisomes are essential organelles that play a key role in redox signalling and lipid homeostasis. They contribute to many crucial metabolic processes such as fatty acid oxidation, biosynthesis of ether lipids and free radical detoxification. The biogenesis of peroxisomes starts with the early peroxins PEX3, PEX16 and PEX19 and proceeds via several steps. The import of membrane proteins into peroxisomes needs PEX19 for recognition, targeting and insertion via docking at PEX3. Matrix proteins in the cytosol are recognized by peroxisomal targeting signals (PTS) and transported to the docking complex at the peroxisomal membrane. Peroxisomes' deficiencies lead to severe and often fatal inherited peroxisomal disorders (PD). PDs are usually classified in two groups. The first group is disorders of peroxisome biogenesis which include Zellweger syndrome, and the second group is single peroxisomal enzyme deficiencies.
